filtered-Reactions.tbl (DriesClose/Validation-PaRMMoSaHN): glycine biosynthesis II
Organism: an organism or community that the file does not name
7 reactions and 5 genes.

- Pyruvate + NAD + CoA -> CO2 + NADH + Acetyl-CoA in the cytosol. pyruvate:NAD+ 2-oxidoreductase (CoA-acetylating) (EC 1.8.1.4, 1.6.4.3), encoded by (EABAIN_00235 and EABAIN_00240) or EABAIN_00225 or EABAIN_00230 or EABAIN_11385. KEGG R00209; MetaNetX MNXR102425.
- NAD + Glycine + Tetrahydrofolate -> CO2 + NADH + NH3 + 5-10-Methylenetetrahydrofolate in the cytosol. glycine synthase (EC 1.8.1.4, 1.6.4.3), encoded by EABAIN_00225 or EABAIN_11385. KEGG R01221; MetaNetX MNXR100330.
- NAD + Dihydrolipoamide <-> H+ + NADH + Lipoamide in the cytosol. Dihydrolipoamide:NAD+ oxidoreductase (EC 1.8.1.4, 1.6.4.3), encoded by EABAIN_00225 or EABAIN_11385. KEGG R01698; MetaNetX MNXR100066.
- H+ + NAD + CoA + 2-Oxoadipate -> CO2 + NADH + Glutaryl-CoA in the cytosol. 2-oxoadipate dehydrogenase complex (EC 1.8.1.4, 1.6.4.3), encoded by EABAIN_00225 or EABAIN_00230 or EABAIN_11385. KEGG R01933; MetaNetX MNXR94818.
- NAD + Dihydrolipolprotein <-> H+ + NADH + Lipoylprotein in the cytosol. dihydrolipoylprotein:NAD+ oxidoreductase (EC 1.8.1.4, 1.6.4.3), encoded by EABAIN_00225 or EABAIN_11385. KEGG R03815; MetaNetX MNXR100069.
- NAD + 2-Oxoglutarate + CoA -> CO2 + NADH + Succinyl-CoA in the cytosol. 2-Oxoglutarate dehydrogenase complex (EC 1.8.1.4, 1.6.4.3), encoded by EABAIN_00225 or EABAIN_00230 or EABAIN_11385. KEGG R08549; MetaNetX MNXR95655.
- NAD + Dihydrolipoamide-E <-> H+ + NADH + Enzyme N6-(lipoyl)lysine in the cytosol. enzyme N6-(dihydrolipoyl)lysine:NAD+ oxidoreductase (EC 1.8.1.4, 1.6.4.3), encoded by EABAIN_00225 or EABAIN_11385.